One subsystem of Roseibium_suaedae (AuReMe/HoloInteract), a genome-scale metabolic model of Roseibium suaedae: 3 reactions and 20 genes.

- NAD+ + ATP => ADP + H+ + NADP+ in the cytosol. NAD kinase, encoded by BUA94_RS08850.
- NADH [cytosol] + a ubiquinone [cytosol] + 5 H+ [cytosol] <=> 4 H+ [extracellular] + NAD+ [cytosol] + a ubiquinol [cytosol]. NADH dehydrogenase (ubiquinone), encoded by (BUA94_RS21690) or (BUA94_RS21655) or (BUA94_RS21685) or (BUA94_RS21665) or (BUA94_RS21645) or (BUA94_RS21650) or (BUA94_RS21635) or (BUA94_RS12105) or (BUA94_RS21640) or (BUA94_RS21695) or (BUA94_RS21700) or (BUA94_RS21680) or (BUA94_RS21660) or (BUA94_RS05375) or (BUA94_RS21705) or (BUA94_RS21670).
- NAD+ + NADPH <=> NADH + NADP+ in the cytosol. Re/Si-specific NAD(P)(+) transhydrogenase subunit alpha, encoded by (BUA94_RS05995) or (BUA94_RS22880) or (BUA94_RS22875).

Genes: BUA94_RS08850, BUA94_RS21690, BUA94_RS21655, BUA94_RS21685, BUA94_RS21665, BUA94_RS21645, BUA94_RS21650, BUA94_RS21635, BUA94_RS12105, BUA94_RS21640, BUA94_RS21695, BUA94_RS21700, BUA94_RS21680, BUA94_RS21660, BUA94_RS05375, BUA94_RS21705, BUA94_RS21670, BUA94_RS05995, BUA94_RS22880, BUA94_RS22875

Subsystem: NAD(P)/NADPH interconversion